Latilactobacillus_curvatus_ELA204092_testmultiplegenomes (TheMEMOLab/SalmonMicrobialGenomeAtlas_SMGA): Galactose metabolism
Organism: Latilactobacillus curvatus
8 reactions and 12 genes.
The model file names no subsystems; reactions are grouped by the subsystem or pathway that their identifiers have in BiGG, VMH, KEGG or MetaCyc, so a group may be only a fragment of its pathway.

1. UDP glucose 4 epimerase, EC 5.1.3.2
   UDPglucose <-> UDPgalactose  (cytosol)
   Genes: Latilactobacillus_curvatus_ELA204092__testmultiplegenomes.RAST.CDS.1237 or Latilactobacillus_curvatus_ELA204092__testmultiplegenomes.RAST.CDS.1880 or Latilactobacillus_curvatus_ELA204092__testmultiplegenomes.RAST.CDS.29 or Latilactobacillus_curvatus_ELA204092__testmultiplegenomes.RAST.CDS.1569

2. UDP D galactopyranose furanomutase, EC 5.4.99.9
   UDPgalactose <-> UDP-D-galacto-1,4-furanose  (cytosol)
   Genes: Latilactobacillus_curvatus_ELA204092__testmultiplegenomes.RAST.CDS.43 or Latilactobacillus_curvatus_ELA204092__testmultiplegenomes.RAST.CDS.1240

3. UDP glucose alpha D galactose 1 phosphate uridylyltransferase, EC 2.7.7.12
   UDPglucose + Alpha-D-Galactose 1-phosphate <-> D-Glucose 1-phosphate + UDPgalactose  (cytosol)
   Genes: Latilactobacillus_curvatus_ELA204092__testmultiplegenomes.RAST.CDS.1874

4. ATP D galactose 1 phosphotransferase, EC 2.7.1.6
   ATP + D-Galactose -> ADP + H+ + Alpha-D-Galactose 1-phosphate  (cytosol)
   Genes: Latilactobacillus_curvatus_ELA204092__testmultiplegenomes.RAST.CDS.1881

5. UTP alpha D galactose 1 phosphate uridylyltransferase, EC 2.7.7.10
   UTP + Alpha-D-Galactose 1-phosphate -> Diphosphate + UDPgalactose  (cytosol)
   Genes: Latilactobacillus_curvatus_ELA204092__testmultiplegenomes.RAST.CDS.1874

6. ATP D tagatose 6 phosphate 1 phosphotransferase, EC 2.7.1.11, 2.7.1.144, 2.7.1.56
   ATP + D-Tagatose 6-phosphate <-> ADP + H+ + D-Tagatose 1,6-biphosphate  (cytosol)
   Genes: Latilactobacillus_curvatus_ELA204092__testmultiplegenomes.RAST.CDS.297

7. N acetyl D galactosamine 6 phosphate amidohydrolase, EC 3.5.1.25
   H2O + N Acetyl D galactosamine 6 phosphate C8H16NO9P <-> Acetate + D Galactosamine 6 phosphate C6H14NO8P  (cytosol)
   Genes: Latilactobacillus_curvatus_ELA204092__testmultiplegenomes.RAST.CDS.1780

8. Protein Npai phosphohistidine sugar Npai phosphotransferase, EC 2.7.1.69
   nprsphis + Galactitol <-> Galactitol 1-phosphate + phis  (cytosol)
   Genes: Latilactobacillus_curvatus_ELA204092__testmultiplegenomes.RAST.CDS.33 or Latilactobacillus_curvatus_ELA204092__testmultiplegenomes.RAST.CDS.685 or Latilactobacillus_curvatus_ELA204092__testmultiplegenomes.RAST.CDS.685